SRR9205695.asm1 (Gibbons-Lab/2021_microbiome_course_data): Redox Metabolism
Organism: an organism or community that the file does not name
4 reactions and 4 genes.
The model file names no subsystems; reactions are grouped by the subsystem or pathway that their identifiers have in BiGG, VMH, KEGG or MetaCyc, so a group may be only a fragment of its pathway.

1. CYTBD2
   2 H+ [cytosol] + Menaquinol 8 [cytosol] + 0.5 O2 [cytosol] => H2O [cytosol] + 2 H+ [extracellular space] + Menaquinone 8 [cytosol]
   Genes: k141_27_70 and k141_4_145

2. Nitronate Monooxygenase (NMO)
   Ethanolamine + Reduced FMN + O2 => Acetaldehyde + FMN C17H19N4O9P + Nitrite + 6 H+  (cytosol)
   Genes: k141_28_20

3. CMCBTFL
   Carboxymycobactin T (R=8 carbon, final carbon is carboxyl group) [cytosol] + Iron (Fe3+) [extracellular space] => Iron(III) chelated carboxymycobactin T (R=8 carbon, final carbon is carboxyl group) [cytosol]
   Genes: k141_61_94

4. CMCBTFU
   Iron(III) chelated carboxymycobactin T (R=8 carbon, final carbon is carboxyl group) => Carboxymycobactin T (R=8 carbon, final carbon is carboxyl group) + Iron (Fe3+) + H+  (cytosol)
   Genes: k141_61_94